One subsystem of 1285.5 (emmamglass/ProbioticsAndWomensHealth), a genome-scale metabolic model of Staphylococcus intermedius: 16 reactions and 22 genes.
The model file names no subsystems; reactions are grouped by the subsystem or pathway that their identifiers have in BiGG, VMH, KEGG or MetaCyc, so a group may be only a fragment of its pathway.
Gene identifiers with a prefix, such as sdp:NCTC12225_00519, appear to be sequence matches in KEGG and can belong to other species.

1. (S)-Malate:(acceptor) oxidoreductase, EC 1.1.5.4
   FAD + L-Malate <=> Oxaloacetate + FADH2  (cytosol)
   Genes: sdp:NCTC12225_00519 or sdp:NCTC12225_00196

2. Glyoxalase Ii, EC 3.1.2.6
   (R)-S-Lactoylglutathione + H2O <=> D-Lactate + GSH + H+  (cytosol)
   Genes: leo:AMK43_05080 or sns:VC03_05265 or sdp:NCTC12225_01468 or bpf:BpOF4_13440 or tur:AT726_10585

3. (R)-S-Lactoylglutathione methylglyoxal-lyase (isomerizing), EC 4.4.1.5
   (R)-S-Lactoylglutathione <=> 2-Oxopropanal + GSH  (cytosol)
   Genes: cohn:KCTCHS21_57290 or kbs:EPA93_08495 or sdp:NCTC12225_00423

4. Aldehyde Dehydrogenase, EC 1.2.1.22, 1.2.1.23, 1.2.1.3
   H2O + NAD + 2-Oxopropanal <=> NADH + Pyruvate + 2 H+  (cytosol)
   Genes: sdp:NCTC12225_00397

5. Pyruvate:oxygen 2-oxidoreductase (phosphorylating), EC 1.2.3.3
   O2 + Phosphate + Pyruvate + H+ => Acetylphosphate + CO2 + H2O2  (cytosol)
   Genes: sdp:NCTC12225_00945

6. Acylphosphatase, EC 3.6.1.7
   H2O + Acetylphosphate => Phosphate + Acetate + H+  (cytosol)
   Genes: ssd:SPSINT_1114

7. ATP:acetate adenylyltransferase, EC 6.2.1.1
   ATP + Acetate => Acetyl adenylate + PPi  (cytosol)
   Genes: lok:Loa_02491 or sdp:NCTC12225_01266

8. Acetyl Adenylate:Coa Acetyltransferase, EC 6.2.1.1
   CoA + Acetyl adenylate <=> AMP + Acetyl-CoA + H+  (cytosol)
   Genes: lok:Loa_02491 or sdp:NCTC12225_01266

9. Pyruvate Formate Lyase, EC 2.3.1.54
   CoA + Pyruvate <=> Acetyl-CoA + Formate  (cytosol)
   Genes: sdp:NCTC12225_00435

10. Acetyl-CoA:propanoate CoA-transferase, EC 2.8.3.1
   Acetyl-CoA + Propionate <=> Acetate + Propionyl-CoA  (cytosol)
   Genes: sdt:SPSE_0176

11. 'malic' enzyme, EC 1.1.1.38, 1.1.1.39
   NAD + L-Malate <=> NADH + CO2 + Pyruvate  (cytosol)
   Genes: sdp:NCTC12225_01311

12. NTP:pyruvate O2-phosphotransferase, EC 2.7.1.40
   NTP + Pyruvate <=> NDP + Phosphoenolpyruvate + H+  (cytosol)
   Genes: ssd:SPSINT_1454

13. D-Lactate Dehydrogenase, EC 1.1.1.28
   NAD + D-Lactate <=> NADH + Pyruvate + H+  (cytosol)
   Genes: sdp:NCTC12225_02169

14. Ppdk, EC 2.7.9.1
   ATP + Phosphate + Pyruvate => PPi + AMP + Phosphoenolpyruvate + 2 H+  (cytosol)
   Genes: sdp:NCTC12225_02574

15. (R)-Lactate Hydro-Lyase, EC 4.2.1.130
   H2O + 2-Oxopropanal => H+ + D-Lactate  (cytosol)
   Genes: amyc:CU254_23335

16. (S)-lactaldehyde:NAD+ oxidoreductase, EC 1.2.1.-, 1.2.1.21, 1.2.1.22
   L-Lactaldehyde + H2O + NAD <=> NADH + 2 H+ + L-Lactate  (cytosol)
   Genes: sdp:NCTC12225_00397

Subsystem: Pyruvate metabolism